universe_draft (cdanielmachado/carveme): Biotin metabolism
Organism: an organism or community that the file does not name
12 reactions.
The model file names no subsystems; reactions are grouped by the subsystem or pathway that their identifiers have in BiGG, VMH, KEGG or MetaCyc, so a group may be only a fragment of its pathway.

1. Biotinidase (biotin), nuclear (BTND1n), EC 3.5.1.12
   H2O + Biocyt c <=> Biotin + L-Lysine  (nucleus)

2. Biotinidase (biotin), extracellular (BTNDe), EC 3.5.1.12
   H2O + Biocyt c <=> Biotin + L-Lysine  (extracellular space)

3. Apocarboxylase formation (APOCF)
   L-Lysine + ApoC c <=> H+ + H2O + ApoC Lys c  (cytosol)

4. Holocarboxylase synthestase (biotin protein ligase) (BTNPL)
   Biotinyl 5 AMP + ApoC Lys c <=> AMP + H+ + ApoC Lys btn c  (cytosol)

5. APOC  LYS  BTNP (APOC_LYS_BTNP)
   H2O + ApoC Lys btn c <=> ApoC c + Biocyt c  (cytosol)

6. Biotinidase (biotin) (BTND1), EC 3.5.1.12
   H2O + Biocyt c <=> Biotin + L-Lysine  (cytosol)

7. Biotin acetyl CoA carboxylase ligase (BACCL), EC 6.3.4.9
   ATP + Biotin + H+ <=> Diphosphate + Biotinyl 5 AMP  (cytosol)

8. Apocarboxylase formation, mitochondrial (APOCFm)
   L-Lysine + ApoC c <=> H2O + H+ + ApoC Lys c  (mitochondria)

9. Holocarboxylase synthestase (biotin protein ligase), mitochondrial (BTNPLm)
   ApoC Lys c + Biotinyl 5 AMP <=> AMP + H+ + ApoC Lys btn c  (mitochondria)

10. APOC  LYS  BTNPm (APOC_LYS_BTNPm)
   H2O + ApoC Lys btn c <=> ApoC c + Biocyt c  (mitochondria)

11. Biotinidase (biotin), mitochondrial (BTNDm), EC 3.5.1.12
   H2O + Biocyt c <=> L-Lysine + Biotin  (mitochondria)

12. Biotin-[acetyl-CoA-carboxylase] ligase, mitochondrial (BACCLm), EC 6.3.4.9
   ATP + H+ + Biotin <=> Diphosphate + Biotinyl 5 AMP  (mitochondria)